glycine biosynthesis II in Ectocarpus
Subsystem of phaeogem Ectocarpus sp3 FEMALE, a genome-scale metabolic model of Ectocarpus. It holds 3 reactions and 10 genes.

1. glycine dehydrogenase (decarboxylating) (GCVP-RXN)
   glycine + a [glycine-cleavage complex H protein] N6-[(R)-lipoyl]-L-lysine + H+ <=> a [glycine-cleavage complex H protein] N6-aminomethyldihydrolipoyl-L-lysine + CO2  (cytosol)
   Genes: (Ecto_sp3_F_contig897_17134_1) or (Ecto_sp3_F_contig1163_1375_1) or (Ecto_sp3_F_contig5613_13418_1) or (Ecto_sp3_F_contig1223_1796_1)

2. S-aminomethyldihydrolipoylprotein:(6S)-tetrahydrofolate aminomethyltransferase (ammonia-forming) (GCVT-RXN)
   a [glycine-cleavage complex H protein] N6-aminomethyldihydrolipoyl-L-lysine + a tetrahydrofolate <=> a [glycine-cleavage complex H protein] N6-dihydrolipoyl-L-lysine + a 5,10-methylenetetrahydrofolate + ammonium  (cytosol)
   Genes: (Ecto_sp3_F_contig108_737_1) or (Ecto_sp3_F_contig99_17937_1) or (Ecto_sp3_F_contig898_17145_1)

3. RXN-8629
   a [glycine-cleavage complex H protein] N6-dihydrolipoyl-L-lysine + NAD+ <=> a [glycine-cleavage complex H protein] N6-[(R)-lipoyl]-L-lysine + NADH + H+  (cytosol)
   Genes: (Ecto_sp3_F_contig2178_6559_1) or (Ecto_sp3_F_contig5613_13418_1) or (Ecto_sp3_F_contig664_14704_1) or (Ecto_sp3_F_contig5755_13626_1)